Cardiolipin Biosynthesis CL(18:2(9Z,12Z)/20:0/20:1(11Z)/20:4(8Z,11Z,14Z,17Z)) (SMP0099787, PW100810)

Organism: Drosophila melanogaster
Category: Metabolite Pathway / Metabolic

Summary
Cardiolipin (CL) is an important component of the inner mitochondrial membrane where it constitutes about 20% of the total lipid composition. It is essential for the optimal function of numerous enzymes that are involved in mitochondrial energy metabolism (Wikipedia). Cardiolipin biosynthesis occurs mainly in the mitochondria, but there also exists an alternative synthesis route for CDP-diacylglycerol that takes place in the endoplasmic reticulum. This second route may supplement this pathway. All membrane-localized enzymes are coloured dark green in the image. First, dihydroxyacetone phosphate (or glycerone phosphate) from glycolysis is used by the cytosolic enzyme glycerol-3-phosphate dehydrogenase [NAD(+)] to synthesize sn-glycerol 3-phosphate. Second, the mitochondrial outer membrane enzyme glycerol-3-phosphate acyltransferase esterifies an acyl-group to the sn-1 position of sn-glycerol 3-phosphate to form 1-acyl-sn-glycerol 3-phosphate (lysophosphatidic acid or LPA). Third, the enzyme 1-acyl-sn-glycerol-3-phosphate acyltransferase converts LPA into phosphatidic acid (PA or 1,2-diacyl-sn-glycerol 3-phosphate) by esterifying an acyl-group to the sn-2 position of the glycerol backbone. PA is then transferred to the inner mitochondrial membrane to continue cardiolipin synthesis. Fourth, magnesium-dependent phosphatidate cytidylyltransferase catalyzes the conversion of PA into CDP-diacylglycerol. Fifth, CDP-diacylglycerol--glycerol-3-phosphate 3-phosphatidyltransferase synthesizes phosphatidylglycerophosphate (PGP). Sixth, phosphatidylglycerophosphatase and protein-tyrosine phosphatase dephosphorylates PGP to form phosphatidylglycerol (PG). Last, cardiolipin synthase catalyzes the synthesis of cardiolipin by transferring a phosphatidyl group from a second CDP-diacylglycerol to PG. It requires a divalent metal cation cofactor.

Proteins
Phosphatidate cytidylyltransferase (CdsA-RA, B6IDT4); BcDNA.GH07066 (mino, Q9Y137); 1-acyl-sn-glycerol-3-phosphate acyltransferase (Agpat1, Q9VYJ4); Glycerol-3-phosphate dehydrogenase [NAD(+)], cytoplasmic (Gpdh, Q9VML0); CDP-diacylglycerol--glycerol-3-phosphate 3-phosphatidyltransferase (PL D, Q9VE36); Phosphatidylglycerophosphatase and protein-tyrosine phosphatase 1 (PTPMT1, Q9VCI6); Probable cardiolipin synthase (CMP-forming) (CLS, Q9VBN4)

Metabolites
CDP-DG(18:2(9Z,12Z)/20:0); CDP-DG(20:1(11Z)/20:4(8Z,11Z,14Z,17Z)); CL(18:2(9Z,12Z)/20:0/20:1(11Z)/20:4(8Z,11Z,14Z,17Z)); Coenzyme A; Cytidine monophosphate; Cytidine triphosphate; Dihydroxyacetone phosphate; Eicosanoyl-CoA; Glycerol 3-phosphate; Hydrogen Ion; LPA(18:2(9Z,12Z)/0:0); Linoleoyl-CoA; NAD; NADH; PA(18:2(9Z,12Z)/20:0); PG(18:2(9Z,12Z)/20:0); PGP(18:2(9Z,12Z)/20:0); Phosphate; Pyrophosphate; Water

Steps
1. NADH + Dihydroxyacetone phosphate + Hydrogen Ion => NAD + Glycerol 3-phosphate; catalyst: Glycerol-3-phosphate dehydrogenase [NAD(+)], cytoplasmic (Gpdh)
2. Linoleoyl-CoA + Glycerol 3-phosphate => Coenzyme A + LPA(18:2(9Z,12Z)/0:0); catalyst: BcDNA.GH07066 (mino)
3. Eicosanoyl-CoA + LPA(18:2(9Z,12Z)/0:0) => Coenzyme A + PA(18:2(9Z,12Z)/20:0); catalyst: 1-acyl-sn-glycerol-3-phosphate acyltransferase (Agpat1)
4. Transport: PA(18:2(9Z,12Z)/20:0) [Mitochondrial Outer Membrane] => PA(18:2(9Z,12Z)/20:0) [Mitochondrial Inner Membrane]
5. PA(18:2(9Z,12Z)/20:0) + Cytidine triphosphate => CDP-DG(18:2(9Z,12Z)/20:0) + Pyrophosphate; catalyst: Phosphatidate cytidylyltransferase (CdsA-RA); EC 2.7.7.41
6. CDP-DG(18:2(9Z,12Z)/20:0) + Glycerol 3-phosphate => PGP(18:2(9Z,12Z)/20:0) + Cytidine monophosphate; catalyst: CDP-diacylglycerol--glycerol-3-phosphate 3-phosphatidyltransferase (PL D); EC 2.7.8.5
7. PGP(18:2(9Z,12Z)/20:0) + Water => PG(18:2(9Z,12Z)/20:0) + Phosphate; catalyst: Phosphatidylglycerophosphatase and protein-tyrosine phosphatase 1 (PTPMT1)
8. CDP-DG(20:1(11Z)/20:4(8Z,11Z,14Z,17Z)) + PG(18:2(9Z,12Z)/20:0) => Cytidine monophosphate + CL(18:2(9Z,12Z)/20:0/20:1(11Z)/20:4(8Z,11Z,14Z,17Z)); catalyst: Probable cardiolipin synthase (CMP-forming) (CLS)

Linked pathways
Glycolysis via Dihydroxyacetone phosphate

References
PMID 21676256, PMID 22409430, PMID 21985965, PMID 10731132, PMID 12537568, PMID 12537572